One subsystem of 1124 (emmaatlls/git_repository_emma), a genome-scale metabolic model of an organism or community that the file does not name: 108 reactions and 70 genes.
The model file names no subsystems; reactions are grouped by the subsystem or pathway that their identifiers have in BiGG, VMH, KEGG or MetaCyc, so a group may be only a fragment of its pathway.

1. Adenylate kinase, EC 2.7.4.3
   AMP + ATP ⇌ 2 ADP  (cytosol)
   Genes: NDLJNA_02874

2. Adentylate kinase (GTP), EC 2.7.4.10, 2.7.4.4
   AMP + GTP ⇌ ADP + GDP  (cytosol)
   Genes: NDLJNA_02512 or NDLJNA_02874

3. Adenylate cyclase, EC 4.6.1.1
   ATP → CAMP + Diphosphate  (cytosol)
   Genes: NDLJNA_04658

4. 3',5'-cyclic-nucleotide phosphodiesterase, EC 3.1.4.17, 3.1.4.53
   CAMP + H2O → AMP + H+  (cytosol)
   Genes: NDLJNA_02077 or NDLJNA_04600

5. ADPribose diphosphatase, EC 3.6.1.13
   ADPribose + H2O → AMP + 2 H+ + Alpha-D-Ribose 5-phosphate  (cytosol)
   Genes: NDLJNA_00567 or NDLJNA_01950 or NDLJNA_02469

6. Ap4A synthetase, EC 2.7.7
   2 ATP + H+ → P1,P4-Bis(5'-adenosyl) tetraphosphate + Diphosphate  (cytosol)
   Genes: NDLJNA_01308

7. Ap4A hydrolase, EC 3.6.1.41
   P1,P4-Bis(5'-adenosyl) tetraphosphate + H2O → 2 ADP + 2 H+  (cytosol)
   Genes: NDLJNA_02359

8. ATP amine hydrolysis (spontaneous), EC 3.5.4.17, 3.5.4.18
   ATP + H2O + H+ → ITP + Ammonium  (cytosol)
   Genes: none (spontaneous)

9. Adentylate kinase (ITP)
   AMP + ITP ⇌ ADP + IDP  (cytosol)
   Genes: NDLJNA_02874

10. Nucleoside-triphosphatase (ITP), EC 3.6.1.5
   H2O + ITP → H+ + IDP + Phosphate  (cytosol)
   Genes: NDLJNA_02706

11. Nucleoside triphosphate pyrophosphorylase (itp), EC 3.6.1.-, 3.6.1.8, 3.6.1.9
   H2O + ITP → H+ + IMP + Diphosphate  (cytosol)
   Genes: NDLJNA_00647

12. 5'-nucleotidase (IMP), EC 3.1.3.5, 3.1.3.99
   H2O + IMP → Inosine + Phosphate  (cytosol)
   Genes: NDLJNA_00329 or NDLJNA_01855

13. Purine-nucleoside phosphorylase (Inosine), EC 2.4.2.1, 2.4.2.15
   Inosine + Phosphate ⇌ Hypoxanthine + Alpha-D-Ribose 1-phosphate  (cytosol)
   Genes: NDLJNA_04530

14. Hypoxanthine dehydrogenase, EC 1.17.1.4
   H2O + Hypoxanthine + NAD+ → H+ + NADH + Xanthine  (cytosol)
   Genes: NDLJNA_04227 or NDLJNA_04230 or NDLJNA_04232 or NDLJNA_04342 or NDLJNA_04344 or (NDLJNA_04230 and NDLJNA_04343 and NDLJNA_04344)

15. Purine-nucleoside phosphorylase (Xanthosine), EC 2.4.2.-, 2.4.2.1
   Phosphate + Xanthosine ⇌ Alpha-D-Ribose 1-phosphate + Xanthine  (cytosol)
   Genes: NDLJNA_04530

16. Purine-nucleoside phosphorylase (Adenosine), EC 2.4.2.1
   Adenosine + Phosphate ⇌ Adenine + Alpha-D-Ribose 1-phosphate  (cytosol)
   Genes: NDLJNA_04530

17. Adenine deaminase, EC 3.5.4.2
   Adenine + H2O + H+ → Hypoxanthine + Ammonium  (cytosol)
   Genes: NDLJNA_04411

18. Hypoxanthine phosphoribosyltransferase (Hypoxanthine), EC 2.4.2.8
   Hypoxanthine + 5-Phospho-alpha-D-ribose 1-diphosphate → IMP + Diphosphate  (cytosol)
   Genes: NDLJNA_02873

19. Purine-nucleoside phosphorylase (Deoxyinosine), EC 2.4.2.1, 2.4.2.4
   Deoxyinosine + Phosphate ⇌ 2-Deoxy-D-ribose 1-phosphate + Hypoxanthine  (cytosol)
   Genes: NDLJNA_04530

20. Deoxyuridine phosphorylase, EC 2.4.2.1, 2.4.2.2, 2.4.2.3, 2.4.2.4
   Deoxyuridine + Phosphate ⇌ 2-Deoxy-D-ribose 1-phosphate + Uracil  (cytosol)
   Genes: NDLJNA_04530

21. Purine-nucleoside phosphorylase (Deoxyadenosine), EC 2.4.2.1
   Deoxyadenosine + Phosphate ⇌ 2-Deoxy-D-ribose 1-phosphate + Adenine  (cytosol)
   Genes: NDLJNA_04530

22. Purine-nucleoside phosphorylase (Deoxyguanosine), EC 2.4.2.1, 2.4.2.4
   Deoxyguanosine + Phosphate ⇌ 2-Deoxy-D-ribose 1-phosphate + Guanine  (cytosol)
   Genes: NDLJNA_04530

23. Guanine deaminase, EC 3.5.4.3
   Guanine + H2O + H+ → Ammonium + Xanthine  (cytosol)
   Genes: NDLJNA_00126

24. Xanthine dehydrogenase, EC 1.17.1.4
   H2O + NAD+ + Xanthine → H+ + NADH + Urate  (cytosol)
   Genes: NDLJNA_04227 or NDLJNA_04230 or NDLJNA_04342 or (NDLJNA_04230 and NDLJNA_04343 and NDLJNA_04344)

25. Xanthine phosphoribosyltransferase, EC 2.4.2.22, 2.4.2.8
   5-Phospho-alpha-D-ribose 1-diphosphate + Xanthine → Diphosphate + Xanthosine 5'-phosphate  (cytosol)

26. 5'-nucleotidase (XMP), EC 3.1.3.5
   H2O + Xanthosine 5'-phosphate → Phosphate + Xanthosine  (cytosol)
   Genes: NDLJNA_00329 or NDLJNA_00330 or NDLJNA_01855

27. Guanine phosphoribosyltransferase, EC 2.4.2.22, 2.4.2.7, 2.4.2.8
   Guanine + 5-Phospho-alpha-D-ribose 1-diphosphate → GMP + Diphosphate  (cytosol)
   Genes: NDLJNA_02873

28. Guanylate kinase (GMP:ATP), EC 2.7.4.8
   ATP + GMP ⇌ ADP + GDP  (cytosol)
   Genes: NDLJNA_02512

29. 5'-nucleotidase (GMP), EC 3.1.3.5
   GMP + H2O → Guanosine + Phosphate  (cytosol)
   Genes: NDLJNA_00329 or NDLJNA_00330 or NDLJNA_01855

30. Purine-nucleoside phosphorylase (Guanosine), EC 2.4.2.1, 2.4.2.15
   Guanosine + Phosphate ⇌ Guanine + Alpha-D-Ribose 1-phosphate  (cytosol)
   Genes: NDLJNA_04530

31. Pyrimidine-nucleoside phosphorylase (uracil), EC 2.4.2.2, 2.4.2.3
   Phosphate + Uridine ⇌ Alpha-D-Ribose 1-phosphate + Uracil  (cytosol)
   Genes: NDLJNA_04530

32. Dihydrouracil dehydrogenase (NAD), EC 1.3.1.1
   5,6-dihydrouracil + NAD+ ⇌ H+ + NADH + Uracil  (cytosol)

33. Uracil phosphoribosyltransferase, EC 2.4.2.9
   5-Phospho-alpha-D-ribose 1-diphosphate + Uracil → Diphosphate + UMP  (cytosol)
   Genes: NDLJNA_02232 or NDLJNA_03230 or NDLJNA_03843

34. 5'-nucleotidase (UMP), EC 3.1.3.5
   H2O + UMP → Phosphate + Uridine  (cytosol)
   Genes: NDLJNA_00329 or NDLJNA_00330 or NDLJNA_01855 or NDLJNA_02883

35. Uridine kinase  ATPUridine, EC 2.7.1.213, 2.7.1.48
   ATP + Uridine → ADP + H+ + UMP  (cytosol)
   Genes: NDLJNA_03277

36. UMP kinase, EC 2.7.4.14, 2.7.4.22, 2.7.4.4
   ATP + UMP ⇌ ADP + UDP  (cytosol)
   Genes: NDLJNA_02650 or NDLJNA_04293

37. Uridine kinase (GTP:Uridine), EC 2.7.1.48
   GTP + Uridine → GDP + H+ + UMP  (cytosol)
   Genes: NDLJNA_03277

38. Adenine phosphoribosyltransferase, EC 2.4.2.7, 2.4.2.8
   Adenine + 5-Phospho-alpha-D-ribose 1-diphosphate → AMP + Diphosphate  (cytosol)
   Genes: NDLJNA_04648

39. Cytosine deaminase, EC 3.5.4.1
   Cytosine + H2O + H+ → Ammonium + Uracil  (cytosol)
   Genes: NDLJNA_00126 or NDLJNA_01751

40. Cytidylate kinase (CMP), EC 2.7.4.14, 2.7.4.25
   ATP + CMP ⇌ ADP + CDP  (cytosol)
   Genes: NDLJNA_04293

41. Nucleoside-diphosphate kinase (ATP:CDP), EC 2.7.4.6
   ATP + CDP ⇌ ADP + CTP  (cytosol)
   Genes: NDLJNA_03381

42. Nucleoside-triphosphatase (CTP), EC 3.6.1.15, 3.6.1.5
   CTP + H2O → CDP + H+ + Phosphate  (cytosol)
   Genes: NDLJNA_00803 or NDLJNA_02706

43. Pyruvate kinase(4), EC 2.7.1.40
   CDP + H+ + Phosphoenolpyruvate → CTP + Pyruvate  (cytosol)
   Genes: NDLJNA_02132

44. Nucleoside triphosphate pyrophosphorylase (ctp), EC 3.6.1.65, 3.6.1.8, 3.6.1.9
   CTP + H2O → CMP + H+ + Diphosphate  (cytosol)
   Genes: NDLJNA_00647

45. Ribonucleoside triphosphate reductase  CTP, EC 1.17.4.2
   CTP + Reduced thioredoxin → DCTP + H2O + Oxidized thioredoxin  (cytosol)
   Genes: NDLJNA_01163 or NDLJNA_04392

46. DCTP deaminase, EC 3.5.4.13
   DCTP + H2O + H+ → DUTP + Ammonium  (cytosol)
   Genes: NDLJNA_02690

47. DUTP diphosphatase, EC 3.6.1.-, 3.6.1.23, 3.6.1.9
   DUTP + H2O → DUMP + H+ + Diphosphate  (cytosol)
   Genes: NDLJNA_02212 or NDLJNA_02497

48. 5'-nucleotidase (dUMP), EC 3.1.3.5, 3.1.3.89
   DUMP + H2O → Deoxyuridine + Phosphate  (cytosol)
   Genes: NDLJNA_00330 or NDLJNA_01855 or NDLJNA_02883

49. Deoxyuridine kinase (ATP:Deoxyuridine), EC 2.7.1.145, 2.7.1.21
   ATP + Deoxyuridine → ADP + DUMP + H+  (cytosol)
   Genes: NDLJNA_02636

50. Thymidylate synthase, EC 2.1.1.45
   DUMP + 5,10-Methylenetetrahydrofolate → 7,8-Dihydrofolate + DTMP  (cytosol)
   Genes: NDLJNA_01811

51. DTMP kinase, EC 2.7.4.12, 2.7.4.13, 2.7.4.9
   ATP + DTMP ⇌ ADP + DTDP  (cytosol)

52. Nucleoside-diphosphate kinase (ATP:dTDP), EC 2.7.4.6
   ATP + DTDP ⇌ ADP + DTTP  (cytosol)
   Genes: NDLJNA_03381

53. Nucleoside triphosphate pyrophosphorylase (dttp), EC 3.6.1.19, 3.6.1.9
   DTTP + H2O → DTMP + H+ + Diphosphate  (cytosol)
   Genes: NDLJNA_00647 or NDLJNA_02497 or NDLJNA_04448

54. 5'-nucleotidase (dTMP), EC 3.1.3.35, 3.1.3.5, 3.1.3.89
   DTMP + H2O → Phosphate + Thymidine  (cytosol)
   Genes: NDLJNA_00330 or NDLJNA_01855 or NDLJNA_02883

55. Thymidine kinase (ATP:thymidine), EC 2.7.1.145, 2.7.1.21
   ATP + Thymidine → ADP + DTMP + H+  (cytosol)
   Genes: NDLJNA_02636

56. Uridylate kinase (dUMP), EC 2.7.4.13, 2.7.4.4, 2.7.4.9
   ATP + DUMP ⇌ ADP + DUDP  (cytosol)
   Genes: NDLJNA_02650

57. Nucleoside-diphosphate kinase (ATP:dUDP), EC 2.7.4.6
   ATP + DUDP ⇌ ADP + DUTP  (cytosol)
   Genes: NDLJNA_03381

58. Nucleoside-diphosphate kinase (ATP:dCDP), EC 2.7.4.6
   ATP + DCDP ⇌ ADP + DCTP  (cytosol)
   Genes: NDLJNA_03381

59. Nucleoside triphosphate pyrophosphorylase (dctp), EC 3.6.1.12, 3.6.1.65, 3.6.1.9
   DCTP + H2O → DCMP + H+ + Diphosphate  (cytosol)
   Genes: NDLJNA_00647 or NDLJNA_02497

60. Cytidylate kinase (dCMP), EC 2.7.4.13, 2.7.4.14, 2.7.4.25
   ATP + DCMP ⇌ ADP + DCDP  (cytosol)
   Genes: NDLJNA_04293

61. 5'-nucleotidase (dCMP), EC 3.1.3.5, 3.1.3.89
   DCMP + H2O → Deoxycytidine + Phosphate  (cytosol)
   Genes: NDLJNA_00330 or NDLJNA_01855

62. Deoxycytidine deaminase, EC 3.5.4.5
   Deoxycytidine + H2O + H+ → Deoxyuridine + Ammonium  (cytosol)
   Genes: NDLJNA_01724 or NDLJNA_02690

63. Ribonucleoside-diphosphate reductase (CDP), EC 1.17.4.1
   CDP + Reduced thioredoxin → DCDP + H2O + Oxidized thioredoxin  (cytosol)
   Genes: NDLJNA_00247 or NDLJNA_01653 or NDLJNA_01947 or NDLJNA_02699 or (NDLJNA_02698 and NDLJNA_02699) or (NDLJNA_01163 and NDLJNA_02698 and NDLJNA_02699) or (NDLJNA_02698 and NDLJNA_02699 and NDLJNA_04392)

64. Ribonucleoside-diphosphate reductase (CDP) (glutaredoxin)
   CDP + Glutaredoxin (reduced) → DCDP + Glutaredoxin (oxidized) + H2O  (cytosol)
   Genes: NDLJNA_02699

65. Diguanylate cyclase
   2 GTP → Cyclic diguanosine monophosphate + 2 Diphosphate  (cytosol)
   Genes: NDLJNA_00209 or NDLJNA_01195 or NDLJNA_03297 or NDLJNA_03427 or NDLJNA_03988 or NDLJNA_04574 or NDLJNA_04661

66. GTP amine hydrolysis (spontaneous)
   GTP + H2O + H+ → Ammonium + XTP  (cytosol)
   Genes: none (spontaneous)

67. Guanylate cyclase, EC 4.6.1.1, 4.6.1.2
   GTP → 3',5'-Cyclic GMP + Diphosphate  (cytosol)
   Genes: NDLJNA_00055

68. 3',5'-cyclic-nucleotide phosphodiesterase, EC 3.1.4.17, 3.1.4.35
   3',5'-Cyclic GMP + H2O → GMP + H+  (cytosol)
   Genes: NDLJNA_01265 or NDLJNA_04600

69. Linear diguanylate phosphodiesterase
   5-Phosphoguanylyl(3->5)guanosine + H2O → 2 GMP + H+  (cytosol)

70. Nucleoside-diphosphate kinase (ATP:GDP), EC 2.7.4.6
   ATP + GDP ⇌ ADP + GTP  (cytosol)
   Genes: NDLJNA_03381

71. Nucleoside-diphosphate kinase (ATP:UDP), EC 2.7.4.6
   ATP + UDP ⇌ ADP + UTP  (cytosol)
   Genes: NDLJNA_03381

72. Nucleoside triphosphate pyrophosphorylase (utp), EC 3.6.1.8, 3.6.1.9
   H2O + UTP → H+ + Diphosphate + UMP  (cytosol)
   Genes: NDLJNA_00647 or NDLJNA_04448

73. Ribonucleoside triphosphate reductase  UTP, EC 1.17.4.2
   Reduced thioredoxin + UTP → DUTP + H2O + Oxidized thioredoxin  (cytosol)
   Genes: NDLJNA_01163 or NDLJNA_04392

74. Nicotinate-nucleotide adenylyltransferase, EC 2.7.7.1, 2.7.7.18
   ATP + H+ + Nicotinate D-ribonucleotide ⇌ Deamino-NAD+ + Diphosphate  (cytosol)
   Genes: NDLJNA_02497 or NDLJNA_02510

75. 5'-nucleotidase (CMP), EC 3.1.3.5, 3.1.3.91
   CMP + H2O → Cytidine + Phosphate  (cytosol)
   Genes: NDLJNA_00329 or NDLJNA_00330 or NDLJNA_01855

76. Cytidine deaminase, EC 3.5.4.5
   Cytidine + H2O + H+ → Ammonium + Uridine  (cytosol)
   Genes: NDLJNA_01724

77. ATP:cytidine 5'-phosphotransferase, EC 2.7.1.213, 2.7.1.48
   ATP + Cytidine → ADP + CMP + H+  (cytosol)
   Genes: NDLJNA_03277

78. Cytidine kinase (GTP), EC 2.7.1.213, 2.7.1.48
   Cytidine + GTP → CMP + GDP + H+  (cytosol)
   Genes: NDLJNA_03277

79. 5'-nucleotidase (AMP), EC 3.1.3.5
   AMP + H2O → Adenosine + Phosphate  (cytosol)
   Genes: NDLJNA_00329 or NDLJNA_00330 or NDLJNA_01855

80. Adenosine deaminase, EC 3.5.4.4
   Adenosine + H2O + H+ → Inosine + Ammonium  (cytosol)
   Genes: NDLJNA_00126 or NDLJNA_00352 or NDLJNA_01751

81. Adenosine kinase, EC 2.7.1.20, 2.7.1.74
   Adenosine + ATP → ADP + AMP + H+  (cytosol)
   Genes: NDLJNA_01795 or NDLJNA_02143 or NDLJNA_02874

82. Nucleoside-triphosphatase (GTP), EC 3.6.1.15, 3.6.1.5, 3.6.5.1, 3.6.5.2, 3.6.5.3, 3.6.5.4, 3.6.5.5, 3.6.5.6
   GTP + H2O → GDP + H+ + Phosphate  (cytosol)
   Genes: NDLJNA_01640 or NDLJNA_02111 or NDLJNA_02706 or NDLJNA_02896 or NDLJNA_03317 or (NDLJNA_01284 and NDLJNA_02896)

83. Nucleoside triphosphate pyrophosphorylase (gtp), EC 3.6.1.-, 3.6.1.8, 3.6.1.9
   GTP + H2O → GMP + H+ + Diphosphate  (cytosol)
   Genes: NDLJNA_00567 or NDLJNA_00647

84. Nucleoside triphosphate pyrophosphorylase (atp), EC 3.6.1.8, 3.6.1.9
   ATP + H2O → AMP + H+ + Diphosphate  (cytosol)
   Genes: NDLJNA_00647

85. Pyruvate kinase(2), EC 2.7.1.40
   H+ + Phosphoenolpyruvate + UDP → Pyruvate + UTP  (cytosol)
   Genes: NDLJNA_02132

86. Pyruvate kinase(3), EC 2.7.1.40
   GDP + H+ + Phosphoenolpyruvate → GTP + Pyruvate  (cytosol)
   Genes: NDLJNA_02132

87. Ribonucleoside-diphosphate reductase (ADP), EC 1.17.4.1
   ADP + Reduced thioredoxin → DADP + H2O + Oxidized thioredoxin  (cytosol)
   Genes: NDLJNA_00247 or NDLJNA_01653 or NDLJNA_01947 or NDLJNA_02699 or (NDLJNA_02698 and NDLJNA_02699) or (NDLJNA_01163 and NDLJNA_02698 and NDLJNA_02699) or (NDLJNA_02698 and NDLJNA_02699 and NDLJNA_04392)

88. Deoxyadenylate kinase, EC 2.7.4.11, 2.7.4.13, 2.7.4.3
   ATP + DAMP ⇌ ADP + DADP  (cytosol)
   Genes: NDLJNA_02874

89. Nucleoside-diphosphate kinase (ATP:dADP), EC 2.7.4.6
   ATP + DADP ⇌ ADP + DATP  (cytosol)
   Genes: NDLJNA_03381

90. DATP amine hydrolysis (spontaneous)
   DATP + H2O + H+ → DITP(4-) + Ammonium  (cytosol)
   Genes: none (spontaneous)

91. Nucleoside-triphosphatase (dITP)
   DITP(4-) + H2O → DIDP; 2'-deoxyinosine-5'-diphosphate(3-) + H+ + Phosphate  (cytosol)
   Genes: NDLJNA_00803

92. Nucleoside triphosphate pyrophosphorylase (ditp), EC 3.6.1.-, 3.6.1.66
   DITP(4-) + H2O → DIMP C10H12N4O7P + H+ + Diphosphate  (cytosol)
   Genes: NDLJNA_00647

93. 5'-nucleotidase (dIMP)
   DIMP C10H12N4O7P + H2O → Deoxyinosine + Phosphate  (cytosol)
   Genes: NDLJNA_01855

94. Nucleoside triphosphate pyrophosphorylase (datp), EC 3.6.1.19, 3.6.1.9
   DATP + H2O → DAMP + H+ + Diphosphate  (cytosol)
   Genes: NDLJNA_00647

95. 5'-nucleotidase (dAMP), EC 3.1.3.5, 3.1.3.89
   DAMP + H2O → Deoxyadenosine + Phosphate  (cytosol)
   Genes: NDLJNA_00329 or NDLJNA_00330 or NDLJNA_01855

96. Deoxyadenosine deaminase, EC 3.5.4.4
   Deoxyadenosine + H2O + H+ → Deoxyinosine + Ammonium  (cytosol)
   Genes: NDLJNA_00352 or NDLJNA_01751

97. Ribonucleoside-diphosphate reductase (ADP) (glutaredoxin)
   ADP + Glutaredoxin (reduced) → DADP + Glutaredoxin (oxidized) + H2O  (cytosol)
   Genes: NDLJNA_02699

98. Ribonucleoside-diphosphate reductase (GDP), EC 1.17.4.1
   GDP + Reduced thioredoxin → DGDP + H2O + Oxidized thioredoxin  (cytosol)
   Genes: NDLJNA_00247 or NDLJNA_01653 or NDLJNA_01947 or NDLJNA_02699 or (NDLJNA_02698 and NDLJNA_02699) or (NDLJNA_01163 and NDLJNA_02698 and NDLJNA_02699) or (NDLJNA_02698 and NDLJNA_02699 and NDLJNA_04392)

99. Deoxyguanylate kinase (dGMP:ATP), EC 2.7.4.12, 2.7.4.13, 2.7.4.8
   ATP + DGMP ⇌ ADP + DGDP  (cytosol)
   Genes: NDLJNA_02512

100. Nucleoside-diphosphate kinase (ATP:dGDP), EC 2.7.4.6
   ATP + DGDP ⇌ ADP + DGTP  (cytosol)
   Genes: NDLJNA_03381

101. Nucleoside triphosphate pyrophosphorylase (dgtp), EC 3.6.1.-, 3.6.1.19, 3.6.1.9
   DGTP + H2O → DGMP + H+ + Diphosphate  (cytosol)
   Genes: NDLJNA_00567 or NDLJNA_00647

102. 5'-nucleotidase (dGMP), EC 3.1.3.5, 3.1.3.89
   DGMP + H2O → Deoxyguanosine + Phosphate  (cytosol)
   Genes: NDLJNA_00329 or NDLJNA_00330 or NDLJNA_01855

103. Nucleoside triphosphate tripolyhydrolase, EC 3.1.5.1
   DGTP + H2O → Deoxyguanosine + Inorganic triphosphate  (cytosol)
   Genes: NDLJNA_01755

104. Ribonucleoside-diphosphate reductase (GDP) (glutaredoxin)
   GDP + Glutaredoxin (reduced) → DGDP + Glutaredoxin (oxidized) + H2O  (cytosol)
   Genes: NDLJNA_02699

105. Ribonucleoside-diphosphate reductase (UDP), EC 1.17.4.1
   Reduced thioredoxin + UDP → DUDP + H2O + Oxidized thioredoxin  (cytosol)
   Genes: NDLJNA_00247 or NDLJNA_01653 or NDLJNA_01947 or NDLJNA_02699 or (NDLJNA_02698 and NDLJNA_02699) or (NDLJNA_01163 and NDLJNA_02698 and NDLJNA_02699) or (NDLJNA_02698 and NDLJNA_02699 and NDLJNA_04392)

106. Ribonucleoside-diphosphate reductase (UDP) (glutaredoxin)
   Glutaredoxin (reduced) + UDP → DUDP + Glutaredoxin (oxidized) + H2O  (cytosol)
   Genes: NDLJNA_02699

107. Ribonucleoside triphosphate reductase  ATP, EC 1.17.4.2
   ATP + Reduced thioredoxin → DATP + H2O + Oxidized thioredoxin  (cytosol)
   Genes: NDLJNA_01163 or NDLJNA_04392

108. Ribonucleoside triphosphate reductase  GTP, EC 1.17.4.2
   GTP + Reduced thioredoxin → DGTP + H2O + Oxidized thioredoxin  (cytosol)
   Genes: NDLJNA_01163 or NDLJNA_04392

Subsystem: Nucleotide Salvage Pathway